One subsystem of blankName (saracardoso/Metabolic_Models), a genome-scale metabolic model of Homo sapiens: 12 reactions and 15 genes.

reaction | equation | compartment | EC | gene rule | PMID
MAR02259 | H+ + heptadecanoyl-CoA + malonyl-CoA → 3-oxononadecanoyl-CoA + CO2 + CoA | cytosol | 2.3.1.199 | ELOVL5 or ELOVL1 or ELOVL4 or ELOVL3 or ELOVL7 or ELOVL6 or ELOVL2 | 10479480
MAR02260 | 3-oxononadecanoyl-CoA + H+ + NADPH → 3-hydroxynonadecanoyl-CoA + NADP+ | cytosol | 1.1.1.330 | HSD17B12 | 10479480
MAR02261 | 3-hydroxynonadecanoyl-CoA → (2E)-nonadecenoyl-CoA + H2O | cytosol | 4.2.1.134 | HACD3 or HIGD2A or HACD1 or HACD4 or HACD2 | 10479480
MAR02262 | (2E)-nonadecenoyl-CoA + H+ + NADPH → NADP+ + nonadecanoyl-CoA | cytosol | 1.3.1.93 | TECR or TECRL | 10479480
MAR02263 | H+ + malonyl-CoA + nonadecanoyl-CoA → 3-oxoheneicosanoyl-CoA + CO2 + CoA | cytosol | 2.3.1.199 | ELOVL5 or ELOVL1 or ELOVL4 or ELOVL3 or ELOVL7 or ELOVL6 or ELOVL2 | 10479480
MAR02264 | 3-oxoheneicosanoyl-CoA + H+ + NADPH → 3-hydroxyheneicosanoyl-CoA + NADP+ | cytosol | 1.1.1.330 | HSD17B12 | 10479480
MAR02265 | 3-hydroxyheneicosanoyl-CoA → (2E)-heneicosenoyl-CoA + H2O | cytosol | 4.2.1.134 | HACD3 or HIGD2A or HACD1 or HACD4 or HACD2 | 10479480
MAR02266 | (2E)-heneicosenoyl-CoA + H+ + NADPH → heneicosanoyl-CoA + NADP+ | cytosol | 1.3.1.93 | TECR or TECRL | 10479480
MAR02267 | H+ + heneicosanoyl-CoA + malonyl-CoA → 3-oxotricosanoyl-CoA + CO2 + CoA | cytosol | 2.3.1.199 | ELOVL5 or ELOVL1 or ELOVL4 or ELOVL3 or ELOVL7 or ELOVL6 or ELOVL2 | 10479480
MAR02268 | 3-oxotricosanoyl-CoA + H+ + NADPH → 3-hydroxytricosanoyl-CoA + NADP+ | cytosol | 1.1.1.330 | HSD17B12 | 10479480
MAR02269 | 3-hydroxytricosanoyl-CoA → (2E)-tricosenoyl-CoA + H2O | cytosol | 4.2.1.134 | HACD3 or HIGD2A or HACD1 or HACD4 or HACD2 | 10479480
MAR02270 | (2E)-tricosenoyl-CoA + H+ + NADPH → NADP+ + tricosanoyl-CoA | cytosol | 1.3.1.93 | TECR | 10479480

Genes: ELOVL5, ELOVL1, ELOVL4, ELOVL3, ELOVL7, ELOVL6, ELOVL2, HSD17B12, HACD3, HIGD2A, HACD1, HACD4, HACD2, TECR, TECRL

Subsystem: Fatty acid elongation (odd-chain)